LF_bin_3_pep (JianfengLiu1/Biohydrogen_GEMs_iMeta): Purine and Pyrimidine Biosynthesis
Organism: an organism or community that the file does not name
19 reactions and 14 genes.
The model file names no subsystems; reactions are grouped by the subsystem or pathway that their identifiers have in BiGG, VMH, KEGG or MetaCyc, so a group may be only a fragment of its pathway.

1. Phosphoribosylaminoimidazole carboxylase (mutase rxn) (AIRC3), EC 5.4.99.18
   5-amino-1-(5-phospho-D-ribosyl)imidazole-4-carboxylate ⇌ 5-phosphoribosyl-5-carboxyaminoimidazole  (cytosol)
   Genes: LF_bin_3_GM001158
   Rhea 13193, 13194; KEGG R07405; MetaNetX MNXR95645

2. Aspartate carbamoyltransferase (ASPCT), EC 2.1.3.2
   L-Aspartate + Carbamoyl phosphate → N-Carbamoyl-L-aspartate + H+ + Phosphate  (cytosol)
   Genes: LF_bin_3_GM001440
   Rhea 20013, 20014; KEGG R01397; MetaNetX MNXR96080

3. CTP synthase (glutamine) (CTPS2), EC 6.3.4.2
   ATP + L-Glutamine + H2O + UTP → ADP + CTP + L-Glutamate + 2 H+ + Phosphate  (cytosol)
   Genes: LF_bin_3_GM000811
   Rhea 26426, 26427; KEGG R00573; MetaNetX MNXR96945

4. IMP cyclohydrolase (IMPC), EC 2.1.2.3, 3.5.4.10
   H2O + IMP ⇌ 5-Formamido-1-(5-phospho-D-ribosyl)imidazole-4-carboxamide  (cytosol)
   Genes: LF_bin_3_GM001630
   Rhea 18445, 18446; KEGG R01127; MetaNetX MNXR100783

5. Phosphoribosylaminoimidazolecarboxamide formyltransferase (AICART), EC 2.1.2.3
   10-Formyltetrahydrofolate + 5-Amino-1-(5-Phospho-D-ribosyl)imidazole-4-carboxamide ⇌ 5-Formamido-1-(5-phospho-D-ribosyl)imidazole-4-carboxamide + 5,6,7,8-Tetrahydrofolate  (cytosol)
   Genes: LF_bin_3_GM001630
   Rhea 22192, 22193; KEGG R04560; MetaNetX MNXR95639

6. Phosphoribosylglycinamide formyltransferase (GARFT), EC 2.1.2.2
   10-Formyltetrahydrofolate + N1-(5-Phospho-D-ribosyl)glycinamide ⇌ N2-Formyl-N1-(5-phospho-D-ribosyl)glycinamide + H+ + 5,6,7,8-Tetrahydrofolate  (cytosol)
   Genes: LF_bin_3_GM001629
   Rhea 15053, 15054; KEGG R04325; MetaNetX MNXR99623

7. Phosphoribosylformylglycinamidine synthase (PRFGS), EC 6.3.5.3
   ATP + N2-Formyl-N1-(5-phospho-D-ribosyl)glycinamide + L-Glutamine + H2O → ADP + 2-(Formamido)-N1-(5-phospho-D-ribosyl)acetamidine + L-Glutamate + 2 H+ + Phosphate  (cytosol)
   Genes: LF_bin_3_GM000893
   Rhea 17129, 17130; MetaNetX MNXR138721

8. Phosphoribosylaminoimidazole synthase (PRAIS), EC 6.3.3.1
   ATP + 2-(Formamido)-N1-(5-phospho-D-ribosyl)acetamidine → ADP + 5-amino-1-(5-phospho-D-ribosyl)imidazole + H+ + Phosphate  (cytosol)
   Genes: LF_bin_3_GM001628
   Rhea 23032, 23033; MetaNetX MNXR138720

9. Phosphoribosylaminoimidazole carboxylase (AIRC2), EC 6.3.4.18
   5-amino-1-(5-phospho-D-ribosyl)imidazole + ATP + Bicarbonate → 5-phosphoribosyl-5-carboxyaminoimidazole + ADP + H+ + Phosphate  (cytosol)
   Genes: LF_bin_3_GM001158
   Rhea 19317, 19318; MetaNetX MNXR95644

10. IMP dehydrogenase (IMPD), EC 1.1.1.205
   H2O + IMP + NAD+ → H+ + NADH + Xanthosine 5'-phosphate  (cytosol)
   Genes: LF_bin_3_GM000621
   Rhea 11708, 11709; KEGG R01130; MetaNetX MNXR100830

11. GMP synthase (GMPS), EC 6.3.5.2
   ATP + Ammonium + Xanthosine 5'-phosphate → AMP + GMP + 2 H+ + Diphosphate  (cytosol)
   Genes: LF_bin_3_GM000803
   Rhea 18301, 18302; KEGG R01230; MetaNetX MNXR100383

12. Guanylate kinase  GMPdATP (GK2), EC 2.7.4.8
   DATP + GMP ⇌ DADP + GDP  (cytosol)
   MetaNetX MNXR100145

13. GMP synthase (GMPS2), EC 6.3.5.2
   ATP + L-Glutamine + H2O + Xanthosine 5'-phosphate → AMP + L-Glutamate + GMP + 2 H+ + Diphosphate  (cytosol)
   Genes: LF_bin_3_GM000803
   Rhea 11680, 11681; KEGG R01231; MetaNetX MNXR100384

14. Orotidine-5'-phosphate decarboxylase (OMPDC), EC 4.1.1.23
   H+ + Orotidine 5'-phosphate → CO2 + UMP  (cytosol)
   Genes: LF_bin_3_GM001020
   Rhea 11596, 11597; KEGG R00965; MetaNetX MNXR102190

15. Orotate phosphoribosyltransferase (ORPT), EC 2.4.2.10
   Orotidine 5'-phosphate + Diphosphate ⇌ Orotate + 5-Phospho-alpha-D-ribose 1-diphosphate  (cytosol)
   Genes: LF_bin_3_GM001021
   Rhea 10380, 10381; KEGG R01870; MetaNetX MNXR102231

16. Glutamine phosphoribosyldiphosphate amidotransferase (GLUPRT), EC 2.4.2.14
   L-Glutamine + H2O + 5-Phospho-alpha-D-ribose 1-diphosphate → L-Glutamate + Diphosphate + 5-Phospho-beta-D-ribosylamine  (cytosol)
   Genes: LF_bin_3_GM001626
   Rhea 14905, 14906; KEGG R01072; MetaNetX MNXR100287

17. Phosphoribosylglycinamide synthase (PRAGSr), EC 6.3.4.13
   ATP + Glycine + 5-Phospho-beta-D-ribosylamine ⇌ ADP + N1-(5-Phospho-D-ribosyl)glycinamide + H+ + Phosphate  (cytosol)
   Genes: LF_bin_3_GM001631
   KEGG R04144; MetaNetX MNXR103139

18. Phosphoribosylaminoimidazolesuccinocarboxamide synthase (PRASCSi), EC 6.3.2.6
   5-amino-1-(5-phospho-D-ribosyl)imidazole-4-carboxylate + L-Aspartate + ATP → (S)-2-[5-Amino-1-(5-phospho-D-ribosyl)imidazole-4-carboxamido]succinate + ADP + H+ + Phosphate  (cytosol)
   Genes: LF_bin_3_GM001625
   Rhea 22628, 22629; KEGG R04591; MetaNetX MNXR108987

19. Adenylosuccinate lyase (ADSL2r), EC 4.3.2.2
   (S)-2-[5-Amino-1-(5-phospho-D-ribosyl)imidazole-4-carboxamido]succinate ⇌ 5-Amino-1-(5-Phospho-D-ribosyl)imidazole-4-carboxamide + Fumarate  (cytosol)
   Rhea 23920, 23921; KEGG R04559; MetaNetX MNXR108966